# Pyrimidine metabolism - Haemophilus influenzae Rd KW20 (serotype d)
KEGG pathway hin00240
Organism: Haemophilus influenzae Rd KW20 (serotype d) (Prokaryotes > Bacteria > other Gammaproteobacteria > Haemophilus)
Derived from the reference map by orthology, which does not show that the pathway is active here.
Class: Metabolism > Nucleotide metabolism

[Pyrimidine deoxyribonucleotide biosynthesis, UDP => dTTP (module M00938, complete in this genome)]
(1) UDP => dUDP. dUDP + Thioredoxin disulfide + H2O <=> Thioredoxin + UDP (R02018, EC 1.17.4.1). Catalysed by ribonucleoside-diphosphate reductase alpha chain: HI_1659; ribonucleoside-diphosphate reductase beta chain: HI_1660.
(2) dUDP <=> dUTP. ATP + dUDP <=> ADP + dUTP (R02331, EC 2.7.4.6). Catalysed by nucleoside-diphosphate kinase: HI_0876.
(3) dUTP => dUMP. dUTP + H2O <=> dUMP + Diphosphate (R02100, EC 3.6.1.23). Catalysed by dUTP diphosphatase: HI_0954.
(4) dUMP => dTMP. dUMP + 5,10-Methylenetetrahydrofolate <=> Dihydrofolate + dTMP (R02101, EC 2.1.1.45). Catalysed by thymidylate synthase: HI_0905.
(5) dTMP => dTDP. ATP + dTMP <=> ADP + dTDP (R02094, EC 2.7.4.9). Catalysed by dTMP kinase: HI_0456.
(6) dTDP <=> dTTP. ATP + dTDP <=> ADP + dTTP (R02093, EC 2.7.4.6). Catalysed by nucleoside-diphosphate kinase: HI_0876.

[Pyrimidine ribonucleotide biosynthesis, UMP => UDP/UTP,CDP/CTP (module M00052, complete in this genome)]
(1) UMP <=> UDP. ATP + UMP <=> ADP + UDP (R00158, EC 2.7.4.22). Catalysed by uridylate kinase: HI_1065.
(2) UDP <=> UTP. ATP + UDP <=> ADP + UTP (R00156, EC 2.7.4.6). Catalysed by nucleoside-diphosphate kinase: HI_0876.
(3) UTP => CTP. ATP + UTP + Ammonia <=> ADP + Orthophosphate + CTP (R00571, EC 6.3.4.2). Catalysed by CTP synthase: HI_1077. Alternatively: ATP + UTP + L-Glutamine + H2O <=> ADP + Orthophosphate + CTP + L-Glutamate (R00573, EC 6.3.4.2). Catalysed by CTP synthase: HI_1077.
(4) CTP <=> CDP. ATP + CDP <=> ADP + CTP (R00570, EC 2.7.4.6). Catalysed by nucleoside-diphosphate kinase: HI_0876.

[Deoxyribonucleotide biosynthesis, ADP/GDP/CDP/UDP => dATP/dGTP/dCTP/dUTP (module M00053, complete in this genome)]
(1) ADP => dADP. dADP + Thioredoxin disulfide + H2O <=> Thioredoxin + ADP (R02017, EC 1.17.4.1). Catalysed by ribonucleoside-diphosphate reductase alpha chain: HI_1659; ribonucleoside-diphosphate reductase beta chain: HI_1660.
(2) dADP => dATP. ATP + dADP <=> ADP + dATP (R01137, EC 2.7.4.6). Catalysed by nucleoside-diphosphate kinase: HI_0876.
(3) New starting compound: GDP => dGDP. dGDP + Thioredoxin disulfide + H2O <=> GDP + Thioredoxin (R02019, EC 1.17.4.1). Catalysed by ribonucleoside-diphosphate reductase alpha chain: HI_1659; ribonucleoside-diphosphate reductase beta chain: HI_1660.
(4) dGDP => dGTP. ATP + dGDP <=> ADP + dGTP (R01857, EC 2.7.4.6). Catalysed by nucleoside-diphosphate kinase: HI_0876.
(5) New starting compound: CDP => dCDP. dCDP + Thioredoxin disulfide + H2O <=> Thioredoxin + CDP (R02024, EC 1.17.4.1). Catalysed by ribonucleoside-diphosphate reductase alpha chain: HI_1659; ribonucleoside-diphosphate reductase beta chain: HI_1660.
(6) dCDP <=> dCTP. ATP + dCDP <=> ADP + dCTP (R02326, EC 2.7.4.6). Catalysed by nucleoside-diphosphate kinase: HI_0876.
(7) New starting compound: UDP => dUDP. Reaction R02018 (HI_1659, HI_1660), as in step 1 of module M00938.
(8) dUDP <=> dUTP. Reaction R02331 (HI_0876), as in step 2 of module M00938.

[De novo pyrimidine biosynthesis, glutamine (+ PRPP) => UMP (module M00051, partly present)]
(1) L-Glutamine => Carbamoyl phosphate. Reaction R00575. No gene is listed for this step.
(2) Carbamoyl phosphate => N-Carbamoyl-L-aspartate. Reaction R01397. No gene is listed for this step.
(3) N-Carbamoyl-L-aspartate <=> (S)-Dihydroorotate. Reaction R01993. No gene is listed for this step.
(4) (S)-Dihydroorotate <=> Orotate. (S)-Dihydroorotate + Quinone <=> Orotate + Hydroquinone (R01868, EC 1.3.5.2). Catalysed by dihydroorotate dehydrogenase: HI_1401.
(5) Orotate + 5-Phospho-alpha-D-ribose 1-diphosphate <=> Orotidine 5'-phosphate. Orotidine 5'-phosphate + Diphosphate <=> Orotate + 5-Phospho-alpha-D-ribose 1-diphosphate (R01870, EC 2.4.2.10). Catalysed by orotate phosphoribosyltransferase: HI_0272.
(6) Orotidine 5'-phosphate => UMP. Orotidine 5'-phosphate <=> UMP + CO2 (R00965, EC 4.1.1.23). Catalysed by orotidine-5'-phosphate decarboxylase: HI_1224.

[Further reactions]
* 3-Ureidopropionate => beta-Alanine. 3-Ureidopropionate + H2O <=> beta-Alanine + CO2 + Ammonia (R00905, EC 3.5.1.6). Catalysed by beta-ureidopropionase / N-carbamoyl-L-amino-acid hydrolase: HI_0588.
* (R)-3-Ureidoisobutyrate => (R)-3-Amino-2-methylpropanoate. (R)-3-Ureidoisobutyrate + H2O <=> (R)-3-Amino-2-methylpropanoate + CO2 + Ammonia (R04666, EC 3.5.1.6). Catalysed by beta-ureidopropionase / N-carbamoyl-L-amino-acid hydrolase: HI_0588.
* 3-Oxopropanoate => 3-Hydroxypropanoate. 3-Hydroxypropanoate + NADP+ <=> 3-Oxopropanoate + NADPH + H+ (R09289, EC 1.1.1.-). Catalysed by 3-hydroxy acid dehydrogenase / malonic semialdehyde reductase: HI_1430.
* Uracil => UMP. UMP + Diphosphate <=> Uracil + 5-Phospho-alpha-D-ribose 1-diphosphate (R00966, EC 2.4.2.9). Catalysed by uracil phosphoribosyltransferase: HI_1228; pyrimidine operon attenuation protein / uracil phosphoribosyltransferase: HI_0459.
* UMP => Uridine. UMP + H2O <=> Uridine + Orthophosphate (R00963, EC 3.1.3.5). Catalysed by 5'/3'-nucleotidase: HI_0702; 5'-nucleotidase / UDP-sugar diphosphatase: HI_0206.
* Uridine => UMP. ATP + Uridine <=> ADP + UMP (R00964, EC 2.7.1.48). Catalysed by uridine kinase: HI_0132.
* Uridine => UMP. UTP + Uridine <=> UDP + UMP (R00967). Catalysed by uridine kinase: HI_0132.
* Uridine => UMP. GTP + Uridine <=> GDP + UMP (R00968, EC 2.7.1.48). Catalysed by uridine kinase: HI_0132.
* Uridine => UMP. ITP + Uridine <=> IDP + UMP (R00970). Catalysed by uridine kinase: HI_0132.
* Uridine <=> Uracil. Uridine + Orthophosphate <=> Uracil + alpha-D-Ribose 1-phosphate (R01876, EC 2.4.2.3). Catalysed by uridine phosphorylase: HI_0280.
* Uridine => UMP. dGTP + Uridine <=> dGDP + UMP (R01880). Catalysed by uridine kinase: HI_0132.
* Uridine => UMP. dTTP + Uridine <=> dTDP + UMP (R02097). Catalysed by uridine kinase: HI_0132.
* Uridine => UMP. dCTP + Uridine <=> dCDP + UMP (R02327). Catalysed by uridine kinase: HI_0132.
* Uridine => UMP. dUTP + Uridine <=> dUDP + UMP (R02332). Catalysed by uridine kinase: HI_0132.
* dUMP => dUDP. ATP + dUMP <=> ADP + dUDP (R02098, EC 2.7.4.9). Catalysed by dTMP kinase: HI_0456.
* dUMP => Deoxyuridine. dUMP + H2O <=> Deoxyuridine + Orthophosphate (R02102, EC 3.1.3.5). Catalysed by 5'/3'-nucleotidase: HI_0702; 5'-nucleotidase / UDP-sugar diphosphatase: HI_0206.
* Deoxyuridine => dUMP. ATP + Deoxyuridine <=> ADP + dUMP (R02099, EC 2.7.1.21). Catalysed by thymidine kinase: HI_0529.
* Deoxyuridine <=> Uracil. Deoxyuridine + Orthophosphate <=> Uracil + 2-Deoxy-D-ribose 1-phosphate (R02484, EC 2.4.2.3). Catalysed by uridine phosphorylase: HI_0280.
* dTMP => Thymidine. dTMP + H2O <=> Thymidine + Orthophosphate (R01569, EC 3.1.3.5). Catalysed by 5'/3'-nucleotidase: HI_0702; 5'-nucleotidase / UDP-sugar diphosphatase: HI_0206.
* Thymidine => dTMP. ATP + Thymidine <=> ADP + dTMP (R01567, EC 2.7.1.21). Catalysed by thymidine kinase: HI_0529.
* dTTP => dTMP. dTTP + H2O <=> dTMP + Diphosphate (R11323, EC 3.6.1.9). Catalysed by nucleoside triphosphate diphosphatase: HI_0460.
* UTP => UMP. UTP + H2O <=> UMP + Diphosphate (R00662, EC 3.6.1.9). Catalysed by nucleoside triphosphate diphosphatase: HI_0460.
* UTP => dUTP. UTP + Formate <=> dUTP + CO2 + H2O (R11635, EC 1.1.98.6). Catalysed by ribonucleoside-triphosphate reductase (formate): HI_0075.
* CTP => CMP. CTP + H2O <=> CMP + Diphosphate (R00515, EC 3.6.1.9). Catalysed by nucleoside triphosphate diphosphatase: HI_0460.
* Cytidine => CMP. ATP + Cytidine <=> ADP + CMP (R00513, EC 2.7.1.48). Catalysed by uridine kinase: HI_0132.
* CMP => Cytidine. CMP + H2O <=> Cytidine + Orthophosphate (R00511, EC 3.1.3.5). Catalysed by 5'/3'-nucleotidase: HI_0702; 5'-nucleotidase / UDP-sugar diphosphatase: HI_0206.
* Cytidine => CMP. UTP + Cytidine <=> UDP + CMP (R00516). Catalysed by uridine kinase: HI_0132.
* CMP <=> CDP. ATP + CMP <=> ADP + CDP (R00512, EC 2.7.4.25). Catalysed by CMP/dCMP kinase: HI_1219, HI_1646.
* dCMP => Deoxycytidine. dCMP + H2O <=> Deoxycytidine + Orthophosphate (R01664, EC 3.1.3.5). Catalysed by 5'/3'-nucleotidase: HI_0702; 5'-nucleotidase / UDP-sugar diphosphatase: HI_0206.
* dCMP <=> dCDP. ATP + dCMP <=> ADP + dCDP (R01665, EC 2.7.4.25). Catalysed by CMP/dCMP kinase: HI_1219, HI_1646.
* 2'-Deoxy-5-hydroxymethylcytidine-5'-diphosphate => 2'-Deoxy-5-hydroxymethylcytidine-5'-triphosphate. 2'-Deoxy-5-hydroxymethylcytidine-5'-diphosphate + ATP <=> 2'-Deoxy-5-hydroxymethylcytidine-5'-triphosphate + ADP (R00139, EC 2.7.4.6). Catalysed by nucleoside-diphosphate kinase: HI_0876.
* Deoxycytidine => Deoxyuridine. Deoxycytidine + H2O <=> Deoxyuridine + Ammonia (R02485, EC 3.5.4.5). Catalysed by cytidine deaminase: HI_1350.
* dCTP => dUTP. dCTP + H2O <=> dUTP + Ammonia (R02325, EC 3.5.4.13). Catalysed by dCTP deaminase: HI_0133.
* Cytidine => CMP. GTP + Cytidine <=> GDP + CMP (R00517, EC 2.7.1.48). Catalysed by uridine kinase: HI_0132.
* Cytidine => CMP. dATP + Cytidine <=> dADP + CMP (R01548). Catalysed by uridine kinase: HI_0132.
* Cytidine => Uridine. Cytidine + H2O <=> Uridine + Ammonia (R01878, EC 3.5.4.5). Catalysed by cytidine deaminase: HI_1350.
* Cytidine => CMP. dGTP + Cytidine <=> dGDP + CMP (R02091). Catalysed by uridine kinase: HI_0132.
* Cytidine => CMP. dCTP + Cytidine <=> dCDP + CMP (R02371). Catalysed by uridine kinase: HI_0132.
* Cytidine => CMP. dUTP + Cytidine <=> dUDP + CMP (R02372). Catalysed by uridine kinase: HI_0132.
* CTP => dCTP. CTP + Formate <=> dCTP + CO2 + H2O (R11636, EC 1.1.98.6). Catalysed by ribonucleoside-triphosphate reductase (formate): HI_0075.
* 2',3'-Cyclic UMP => 3'-UMP. 2',3'-Cyclic UMP + H2O <=> 3'-UMP (R03538, EC 3.1.4.16). Catalysed by 2',3'-cyclic-nucleotide 2'-phosphodiesterase / 3'-nucleotidase: HI_0583.
* 3'-UMP => Uridine. 3'-UMP + H2O <=> Uridine + Orthophosphate (R01877, EC 3.1.3.6). Catalysed by 2',3'-cyclic-nucleotide 2'-phosphodiesterase / 3'-nucleotidase: HI_0583; 5'/3'-nucleotidase: HI_0702.
* 2',3'-Cyclic CMP => 3'-CMP. 2',3'-Cyclic CMP + H2O <=> 3'-CMP (R03929, EC 3.1.4.16). Catalysed by 2',3'-cyclic-nucleotide 2'-phosphodiesterase / 3'-nucleotidase: HI_0583.
* 3'-CMP => Cytidine. 3'-CMP + H2O <=> Cytidine + Orthophosphate (R02370, EC 3.1.3.6). Catalysed by 2',3'-cyclic-nucleotide 2'-phosphodiesterase / 3'-nucleotidase: HI_0583; 5'/3'-nucleotidase: HI_0702.

[Modules complete in this genome]
* Pyrimidine ribonucleotide biosynthesis, UMP => UDP/UTP,CDP/CTP (M00052)
* Deoxyribonucleotide biosynthesis, ADP/GDP/CDP/UDP => dATP/dGTP/dCTP/dUTP (M00053)
* Pyrimidine deoxyribonucleotide biosynthesis, UDP => dTTP (M00938)
